158 (SBRG/bigg_models): Anaplerotic Reactions
Organism: an organism or community that the file does not name
8 reactions and 9 genes.

- Isocitrate -> Succinate + Glyoxylate in the cytosol. Isocitrate lyase (EC 4.1.3.1), encoded by S3649.
- H2O + Glyoxylate + Acetyl-CoA -> CoA + L-Malate + H+ in the cytosol. Malate synthase (EC 2.3.3.9), encoded by S3216.
- NAD+ + L-Malate -> Pyruvate + NADH + CO2 in the cytosol. Malic enzyme (NAD) (EC 1.1.1.38, 1.1.1.39), encoded by S1879.
- NADP+ + L-Malate -> Pyruvate + NADPH + CO2 in the cytosol. Malic enzyme (NADP) (EC 1.1.1.40), encoded by S2656.
- Diphosphate + H2O -> 2 Phosphate + H+ in the cytosol. Inorganic diphosphatase (EC 3.6.1.1), encoded by S2960 or S4527 or S2695.
- H2O + Inorganic triphosphate -> Phosphate + Diphosphate + H+ in the cytosol. Inorganic triphosphatase (EC 3.6.1.25), encoded by S2695 or S2960.
- H2O + Phosphoenolpyruvate + CO2 -> Phosphate + Oxaloacetate + H+ in the cytosol. Phosphoenolpyruvate carboxylase (EC 4.1.1.31), encoded by S3713.
- ATP + Oxaloacetate -> ADP + Phosphoenolpyruvate + CO2 in the cytosol. Phosphoenolpyruvate carboxykinase (EC 4.1.1.49), encoded by S4341.

Genes: S3649, S3216, S1879, S2656, S2960, S4527, S2695, S3713, S4341